Pantothenate and CoA biosynthesis in an organism or community that the file does not name
Subsystem of StreptococcusAgalactiae.mdl (vicru93/Community-scale-metabolic-modelling-in-AD), a genome-scale metabolic model of an organism or community that the file does not name. It holds 12 reactions and 16 genes.
The model file names no subsystems; reactions are grouped by the subsystem or pathway that their identifiers have in BiGG, VMH, KEGG or MetaCyc, so a group may be only a fragment of its pathway.

reaction | equation | compartment | EC | gene rule | PMID
CoA:apo-[acyl-carrier-protein] pantetheinephosphotransferase | CoA + apo-ACP ⇌ Adenosine 3-5-bisphosphate + ACP | cytosol | 2.7.8.7, 2.7.8.- | REF_Streptococcus_agalactiae_RAST.CDS.1621_mRNA and REF_Streptococcus_agalactiae_RAST.CDS.1621 | -
ATP:pantothenate 4'-phosphotransferase | ATP + PAN → ADP + H+ + 4-phosphopantothenate | cytosol | 2.7.1.33 | REF_Streptococcus_agalactiae_RAST.CDS.924 and REF_Streptococcus_agalactiae_RAST.CDS.924_mRNA | -
(R)-4'-Phosphopantothenate:L-cysteine ligase | CTP + L-Cysteine + 4-phosphopantothenate → PPi + CMP + 2 H+ + (R)-4'-Phosphopantothenoyl-L-cysteine | cytosol | 6.3.2.5 | REF_Streptococcus_agalactiae_RAST.CDS.1049 and REF_Streptococcus_agalactiae_RAST.CDS.1049_mRNA | -
N-[(R)-4'-Phosphopantothenoyl]-L-cysteine carboxy-lyase | H+ + (R)-4'-Phosphopantothenoyl-L-cysteine → CO2 + Phosphopantetheine | cytosol | 4.1.1.36 | REF_Streptococcus_agalactiae_RAST.CDS.1050_mRNA and REF_Streptococcus_agalactiae_RAST.CDS.1050 | -
ATP:pantetheine-4'-phosphate adenylyltransferase | ATP + Phosphopantetheine → PPi + Dephospho-CoA | cytosol | 2.7.7.3 | REF_Streptococcus_agalactiae_RAST.CDS.451 and REF_Streptococcus_agalactiae_RAST.CDS.451_mRNA | -
ATP:dephospho-CoA 3'-phosphotransferase | ATP + Dephospho-CoA → ADP + CoA + H+ | cytosol | 2.7.1.24 | REF_Streptococcus_agalactiae_RAST.CDS.1429_mRNA and REF_Streptococcus_agalactiae_RAST.CDS.1429 | -
(R)-4'-Phosphopantothenate:L-cysteine ligase | ATP + L-Cysteine + 4-phosphopantothenate → PPi + AMP + 2 H+ + (R)-4'-Phosphopantothenoyl-L-cysteine | cytosol | 6.3.2.51, 6.3.2.5 | REF_Streptococcus_agalactiae_RAST.CDS.1049 and REF_Streptococcus_agalactiae_RAST.CDS.1049_mRNA | -
ATP:pantothenate 4'-phosphotransferase | ATP + N-Pantothenoylcysteine → ADP + H+ + (R)-4'-Phosphopantothenoyl-L-cysteine | cytosol | 2.7.1.33 | REF_Streptococcus_agalactiae_RAST.CDS.924 and REF_Streptococcus_agalactiae_RAST.CDS.924_mRNA | -
(R)-Pantoate:NADP+ 2-oxidoreductase | NADP + Pantoate ⇌ NADPH + H+ + 2-Dehydropantoate | cytosol | 1.1.1.169 | (REF_Streptococcus_agalactiae_RAST.CDS.1291 and REF_Streptococcus_agalactiae_RAST.CDS.1291_mRNA) or (REF_Streptococcus_agalactiae_RAST.CDS.1577 and REF_Streptococcus_agalactiae_RAST.CDS.1577_mRNA) | -
ATP:pantothenate 4'-phosphotransferase | ATP + Pantetheine → ADP + H+ + Phosphopantetheine | cytosol | 2.7.1.33, 2.7.1.34 | REF_Streptococcus_agalactiae_RAST.CDS.924 and REF_Streptococcus_agalactiae_RAST.CDS.924_mRNA | -
2,3-Dihydroxy-3-methylbutanoate:NADP+ oxidoreductase (isomerizing) | NADPH + H+ + ALCTT → NADP + 2,3-Dihydroxy-isovalerate | cytosol | 1.1.1.86 | - | -
2,3-Dihydroxy-3-methylbutanoate hydro-lyase | 2,3-Dihydroxy-isovalerate → H2O + 3-Methyl-2-oxobutanoate | cytosol | 4.2.1.9 | - | -

Genes: REF_Streptococcus_agalactiae_RAST.CDS.1049, REF_Streptococcus_agalactiae_RAST.CDS.1049_mRNA, REF_Streptococcus_agalactiae_RAST.CDS.1429_mRNA, REF_Streptococcus_agalactiae_RAST.CDS.1429, REF_Streptococcus_agalactiae_RAST.CDS.451, REF_Streptococcus_agalactiae_RAST.CDS.451_mRNA, REF_Streptococcus_agalactiae_RAST.CDS.1621_mRNA, REF_Streptococcus_agalactiae_RAST.CDS.1621, REF_Streptococcus_agalactiae_RAST.CDS.924, REF_Streptococcus_agalactiae_RAST.CDS.924_mRNA, REF_Streptococcus_agalactiae_RAST.CDS.1291, REF_Streptococcus_agalactiae_RAST.CDS.1291_mRNA, REF_Streptococcus_agalactiae_RAST.CDS.1577, REF_Streptococcus_agalactiae_RAST.CDS.1577_mRNA, REF_Streptococcus_agalactiae_RAST.CDS.1050_mRNA, REF_Streptococcus_agalactiae_RAST.CDS.1050